Arginine and proline metabolism in Bacteroides sp 2 1 33B
Subsystem of AGORA2 Bacteroides sp 2 1 33B, a genome-scale metabolic model of Bacteroides sp 2 1 33B, version 2.01. It holds 20 reactions and 19 genes.

1. N-acetylornithine carbamoyltransferase, EC 2.1.3.9
   N(2)-acetyl-L-ornithine + Carbamoyl phosphate -> N-Acetyl-L-citrulline + phosphate  (cytosol)
   Genes: 469589.3.peg.2822

2. acetylornithine transaminase, EC 2.6.1.11
   N(2)-acetyl-L-ornithine + 2-Oxoglutarate <-> 2-acetamido-5-oxopentanoate + L-glutamate  (cytosol)
   Genes: 469589.3.3865_7.peg

3. glutamate 5-kinase, EC 2.7.2.11
   ATP + L-glutamate -> ADP + L-Glutamate 5-phosphate  (cytosol)
   Genes: 469589.3.2819.peg

4. Glutamate-5-semialdehyde dehydrogenase, reversible, EC 1.2.1.41
   L-Glutamate 5-phosphate + H+ + NADPH <-> L-Glutamate 5-semialdehyde + NADP+ + phosphate  (cytosol)
   Genes: 469589.3.2820.peg

5. ornithine transacetylase, EC 2.3.1.35
   N(2)-acetyl-L-ornithine + L-glutamate <-> N-acetyl-L-glutamate(2-) + Ornithine  (cytosol)
   Genes: 469589.3.1477_17.peg

6. acetylglutamate kinase, EC 2.7.2.8
   N-acetyl-L-glutamate(2-) + ATP -> N-acetyl-L-gamma-glutamyl phosphate(3-) + ADP  (cytosol)
   Genes: 469589.3.peg.1053

7. putative succinylornthine synthesis (hypothetical reaction)
   Ornithine + Succinate -> H2O + N2-Succinyl-L-ornithine  (cytosol)

8. Succinylornithine transaminase, EC 2.6.1.81
   2-Oxoglutarate + N2-Succinyl-L-ornithine -> L-glutamate + N2-Succinyl-L-glutamate 5-semialdehyde  (cytosol)
   Genes: 469589.3.peg.3237

9. ornithine cyclodeaminase, EC 4.3.1.12
   Ornithine -> Ammonium + L-proline  (cytosol)
   Genes: 469589.3.1236.peg

10. L-ProlineNADP+ 5-oxidoreductase, EC 1.5.1.2
   NADP+ + L-proline <-> 1-Pyrroline-5-carboxylate + 2 H+ + NADPH  (cytosol)
   Genes: 469589.3.peg.2812

11. L-ProlineNAD+ 5-Oxidoreductase, EC 1.5.1.2, 1.5.99.8
   NAD+ + L-proline -> 1-Pyrroline-5-carboxylate + 2 H+ + NADH  (cytosol)
   Genes: 469589.3.peg.2812

12. ornithine transaminase, EC 2.6.1.13
   2-Oxoglutarate + Ornithine -> L-Glutamate 5-semialdehyde + L-glutamate  (cytosol)
   Genes: 469589.3.peg.3237

13. Agmantine deiminase, EC 3.5.3.12
   agmatinium(2+) + H2O -> N-Carbamoylputrescine + Ammonium  (cytosol)
   Genes: 469589.3.peg.367

14. N-Carbamoylputrescine amidase, EC 3.5.1.53
   H2O + 2 H+ + N-Carbamoylputrescine -> CO2 + Ammonium + Putrescine  (cytosol)
   Genes: 469589.3.peg.368

15. L-Erythro-4-Hydroxyglutamate:2-Oxoglutarate Aminotransferase, EC 2.6.1.1
   2-Oxoglutarate + erythro-4-hydroxy-L-glutamate(1-) -> 4-hydroxy-2-oxoglutarate(2-) + L-glutamate  (cytosol)
   Genes: 469589.3.peg.112 or 469589.3.peg.1271 or 469589.3.peg.1909 or 469589.3.peg.2593 or 469589.3.peg.301

16. 2-dehydro-3-deoxy-phosphogluconate aldolase, EC 4.1.2.14
   4-hydroxy-2-oxoglutarate(2-) <-> glyoxylate + Pyruvate  (cytosol)
   Genes: 469589.3.peg.2207

17. 5-Methylthioribose-1-Phosphate Isomerase, EC 5.3.1.23
   5-Methylthio-5-deoxy-D-ribose 1-phosphate <-> 5-Methylthio-5-deoxy-D-ribulose 1-phosphate  (cytosol)
   Genes: 469589.3.peg.2838

18. Spermidine acetyltransferase, EC 2.3.1.57
   Acetyl-CoA + Spermidine -> N(1)-acetylspermidinium(2+) + CoA + H+  (cytosol)
   Genes: 469589.3.peg.1268

19. Spermidine acetyltransferase (N8), EC 2.3.1.57, 2.6.1.29
   Acetyl-CoA + Spermidine -> CoA + H+ + N(8)-acetylspermidinium(2+)  (cytosol)
   Genes: 469589.3.peg.1268

20. N-succinyl-L-citrulline desuccinylase (spontaneous)
   H2O + N-succinyl-L-citrulline -> L-citrulline + H+ + Succinate  (cytosol)